One subsystem of ML_bin_13_pep (JianfengLiu1/Biohydrogen_GEMs_iMeta), a genome-scale metabolic model of an organism or community that the file does not name: 4 reactions and 6 genes.
The model file names no subsystems; reactions are grouped by the subsystem or pathway that their identifiers have in BiGG, VMH, KEGG or MetaCyc, so a group may be only a fragment of its pathway.

1. Fatty acid biosynthesis (n-C14:1)
   Dodecanoyl-ACP (n-C12:0ACP) + 2 H+ + Malonyl-[acyl-carrier protein] + NADPH -> Acyl carrier protein + CO2 + H2O + NADP+ + Cis-tetradec-7-enoyl-[acyl-carrier protein] (n-C14:1)  (cytosol)
   Genes: ML_bin_13_GM001054 or (ML_bin_13_GM000440 and ML_bin_13_GM001054)

2. B-ketoacyl synthetase (octadecanoate), EC 2.3.1.41
   Acetyl-CoA + 23 H+ + 8 Malonyl CoA + 16 NADPH -> 8 CO2 + 9 CoA + 7 H2O + 16 NADP+ + Octadecanoate (n-C18:0)  (cytosol)
   Genes: (ML_bin_13_GM000987 and ML_bin_13_GM001053 and ML_bin_13_GM001539) or (ML_bin_13_GM000985 and ML_bin_13_GM000987 and ML_bin_13_GM001053 and ML_bin_13_GM001539)

3. B-ketoacyl synthetase (n-C18:1)
   Acetyl-CoA + 22 H+ + 8 Malonyl CoA + 15 NADPH -> 8 CO2 + 9 CoA + 7 H2O + 15 NADP+ + Octadecenoate (n-C18:1)  (cytosol)
   Genes: (ML_bin_13_GM000987 and ML_bin_13_GM001053 and ML_bin_13_GM001539) or (ML_bin_13_GM000985 and ML_bin_13_GM000987 and ML_bin_13_GM001053 and ML_bin_13_GM001539)

4. B-ketoacyl synthetase (n-C16:1)
   Acetyl-CoA + 19 H+ + 7 Malonyl CoA + 13 NADPH -> 7 CO2 + 8 CoA + 6 H2O + Hexadecenoate (n-C16:1) + 13 NADP+  (cytosol)
   Genes: (ML_bin_13_GM000987 and ML_bin_13_GM001053 and ML_bin_13_GM001539) or (ML_bin_13_GM000985 and ML_bin_13_GM000987 and ML_bin_13_GM001053 and ML_bin_13_GM001539)

Subsystem: Fatty acid synthesis